Cysteine and methionine metabolism in Borrelia hermsii
Subsystem of 140.38 (emmamglass/ProbioticsAndWomensHealth), a genome-scale metabolic model of Borrelia hermsii. It holds 7 reactions and 7 genes.
The model file names no subsystems; reactions are grouped by the subsystem or pathway that their identifiers have in BiGG, VMH, KEGG or MetaCyc, so a group may be only a fragment of its pathway.
The model names genes by KEGG entries, such as bhi:L283_01825. These are probably homologs, not this organism's own genes.

- 5-Methylthioadenosine + H2O ⇌ 5-Methylthio-D-ribose + Adenine in the cytosol. 5'-methylthioadenosine nucleosidase (EC 3.2.2.16, 3.2.2.9), encoded by bhi:L283_01825.
- H2O + S-Adenosyl-homocysteine ⇌ S-Ribosylhomocysteine + Adenine in the cytosol. S-Adenosyl-L-homocysteine homocysteinylribohydrolase (EC 3.2.2.9), encoded by bhi:L283_01825.
- S-Ribosylhomocysteine → N-(3-Oxododecanoyl)homoserine lactone + Homocysteine in the cytosol. S-(5-deoxy-D-ribos-5-yl)-L-homocysteine homocysteine-lyase[(4S)-4,5-dihydroxypentan-2,3-dione-forming] (EC 4.4.1.21), encoded by bhr:BH0377.
- H2O + ATP + L-Methionine → Phosphate + PPi + S-Adenosyl-L-methionine + H+ in the cytosol. Methionine Adenosyltransferase (EC 2.5.1.6), encoded by bhr:BH0376.
- DNA cytosine + S-Adenosyl-L-methionine ⇌ S-Adenosyl-homocysteine + DNA 5-methylcytosine + H+ in the cytosol. DNA (cytosine-5-)-methyltransferase (EC 2.1.1.37), encoded by echg:FY206_05140 or ank:AnaeK_3948.
- H2O + L-Methionine → 2-Oxobutyrate + MTTL + NH3 in the cytosol. L-Methionine methanethiol-lyase (deaminating) (EC 4.4.1.11), encoded by cbi:CLJ_B0032.
- 3-Mercaptolactate + NAD ⇌ Mercaptopyruvate + NADH + H+ in the cytosol. 3-Mercaptolactate:NAD+ oxidoreductase (EC 1.1.1.27), encoded by bhi:L283_00420.